Carbohydrates and related molecules in Bilophila wadsworthia ATCC 49260
Subsystem of EMBL GEMs Bilophila wadsworthia ATCC 49260, a genome-scale metabolic model of Bilophila wadsworthia ATCC 49260. It holds 5 reactions and 1 gene.
The model file names no subsystems; reactions are grouped by the subsystem or pathway that their identifiers have in BiGG, VMH, KEGG or MetaCyc, so a group may be only a fragment of its pathway.

1. Arabinose reductase (ARABRr), EC 1.1.1.2, 1.1.1.21
   L-Arabinose + H+ + NADPH <=> NADP+ + L Arabinitol  (cytosol)
   Genes: WP_029435317.1

2. Inositol catabolic reactions  lumped (INSCR)
   ATP + 2-Inosose => ADP + Dihydroxyacetone phosphate + 2 H+ + Malonate semialdehyde  (cytosol)

3. Methyl cis aconitase (MCA)
   2-Methylcitrate <=> Methylisocitrate  (cytosol)

4. Succinate dehydrogenase (SUCD5_BS)
   FADH2 [cytosol] + 2 H+ [extracellular space] + Menaquinone 7 [cytosol] => FAD [cytosol] + 2 H+ [cytosol] + Menaquinol 7 [cytosol]

5. Tartrate decarboxylase (TARTDC), EC 4.1.1.73
   H+ + L-tartrate => CO2 + (R)-Glycerate  (cytosol)